Model Exported from COBRA Toolbox (emilpaulitz/PCM): MetaCyc:sulfate activation for sulfonation
Organism: an organism or community that the file does not name
4 reactions and 4 genes.

- Adenosine 5-triphosphate + H+, proton + Sulfate → Diphosphate, Pyrophosphate + Adenosine 5-phosphosulfate in the chloroplast. ATP sulfurylase (EC 2.7.7.4), encoded by ATN13_3G32150.
- Adenosine 5-triphosphate + 3 H+, proton + Adenosine 5-phosphosulfate → Adenosine 5-diphosphate + 3'-Phosphoadenylyl sulfate in the chloroplast. ATP:adenylylsulfate 3'-phosphotransferase, encoded by ATN13_2G15610. Imported from aragem model, gpr from Uniprot
- Adenosine 5-triphosphate + H+, proton + Sulfate → Diphosphate, Pyrophosphate + Adenosine 5-phosphosulfate in the chloroplast. ATP sulfurylase (EC 2.7.7.4), encoded by ATN13_4G21750.
- Adenosine 5-triphosphate + H+, proton + Sulfate → Diphosphate, Pyrophosphate + Adenosine 5-phosphosulfate in the chloroplast. ATP sulfurylase (EC 2.7.7.4), encoded by ATN13_5G43310.

Genes: ATN13_3G32150, ATN13_4G21750, ATN13_5G43310, ATN13_2G15610